One subsystem of SRR9220185.asm1 (Gibbons-Lab/2021_microbiome_course_data), a genome-scale metabolic model of an organism or community that the file does not name: 4 reactions and 1 gene.
The model file names no subsystems; reactions are grouped by the subsystem or pathway that their identifiers have in BiGG, VMH, KEGG or MetaCyc, so a group may be only a fragment of its pathway.

reaction | equation | compartment | EC | gene rule | PMID
Alpha-glucuronidase, de-branching xylan | H2O + Xylan (4 backbone units, 1 glcur side chain) <=> D-Glucuronate + Xylotetraose | cytosol | - | - | -
Exo-xylosidase | 3 H2O + Xylotetraose <=> 4 D-Xylose | cytosol | - | k141_23_7 | -
Exo-xylosidase | 2 H2O + Xylotriose <=> 3 D-Xylose | cytosol | - | k141_23_7 | -
Exo-xylosidase | H2O + Xylobiose <=> 2 D-Xylose | cytosol | - | k141_23_7 | -

Subsystem: Xylan Metabolism